Glutathione metabolism in Cyanobium gracile PCC 6307
Subsystem of KBase model GCF_000316515.1, a genome-scale metabolic model of Cyanobium gracile PCC 6307. It holds 5 reactions and 8 genes.
The model file names no subsystems; reactions are grouped by the subsystem or pathway that their identifiers have in BiGG, VMH, KEGG or MetaCyc, so a group may be only a fragment of its pathway.

reaction | equation | compartment | EC | gene rule | PMID
gamma-L-Glutamyl-L-cysteine:glycine ligase (ADP-forming) | ATP + Glycine + gamma-Glutamylcysteine => ADP + Phosphate + GSH + H+ | cytosol | 6.3.2.3 | CYAGR_RS13345 | -
Glutathione:hydrogen-peroxide oxidoreductase | H2O2 + 2 GSH => 2 H2O + Oxidized glutathione | cytosol | 1.11.1.9 | CYAGR_RS10545 | -
glutathione:NADP+ oxidoreductase | NADP + 2 GSH <=> NADPH + H+ + Oxidized glutathione | cytosol | 1.6.4.2, 1.8.1.7 | CYAGR_RS04905 | -
glutathione gamma-glutamylaminopeptidase | H2O + GSH <=> L-Glutamate + Cys-Gly | cytosol | 2.3.2.2, 3.4.19.13 | CYAGR_RS05185 | -
L-cysteinylglycine dipeptidase | H2O + Cys-Gly <=> Glycine + L-Cysteine | cytosol | 3.4.11.1, 3.4.11.2, 3.4.11.23 | CYAGR_RS05240 or CYAGR_RS14645 or (CYAGR_RS16270 and CYAGR_RS01205) | -

Genes: CYAGR_RS13345, CYAGR_RS05240, CYAGR_RS14645, CYAGR_RS16270, CYAGR_RS01205, CYAGR_RS10545, CYAGR_RS05185, CYAGR_RS04905